One subsystem of AGORA2 Enterococcus faecalis 7430416 3, a genome-scale metabolic model of Enterococcus faecalis 7430416 3, version 2.01: 7 reactions and 8 genes.

reaction | equation | compartment | EC | gene rule | PMID
4-hydroxy-tetrahydrodipicolinate synthase | L-Aspartate 4-semialdehyde + Pyruvate <=> 4-hydroxy-tetrahydrodipicolinate + H2O + H+ | cytosol | - | 1151207.3.1094.peg or 1151207.3.678.peg | -
4-hydroxy-tetrahydrodipicolinate reductase | 4-hydroxy-tetrahydrodipicolinate + H+ + NADH <=> H2O + NAD+ + 2,3,4,5-Tetrahydrodipicolinate | cytosol | - | 1151207.3.1388.peg | -
L,L-diaminopimelate aminotransferase (irreversible) | L-glutamate + H2O + H+ + 2,3,4,5-Tetrahydrodipicolinate => LL-2,6-Diaminoheptanedioate + 2-Oxoglutarate | cytosol | - | 1151207.3.1044.peg | -
diaminopimelate epimerase | LL-2,6-Diaminoheptanedioate <=> meso-2,6-Diaminoheptanedioate | cytosol | 5.1.1.7 | QA9_RS05410 | -
Acetyl-L,L-diaminopimelate aminotransferase | 2-Oxoglutarate + N6-Acetyl-LL-2,6-diaminoheptanedioate <=> N Acetyl L 2 amino 6 oxopimelate + L-glutamate | cytosol | 2.6.1.- | 1151207.3.1045.peg or 1151207.3.1046.peg | -
N-acetyl-L,L-diaminopimelate deacetylase irreversible | H2O + N6-Acetyl-LL-2,6-diaminoheptanedioate => LL-2,6-Diaminoheptanedioate + Acetate | cytosol | - | 1151207.3.381_17.peg | -
lysine decarboxylase | H+ + L-lysine => 1,5-Diaminopentane + CO2 | cytosol | 4.1.1.18 | - | -

Genes: 1151207.3.1044.peg, 1151207.3.1388.peg, 1151207.3.1094.peg, 1151207.3.678.peg, 1151207.3.1045.peg, 1151207.3.1046.peg, 1151207.3.381_17.peg, QA9_RS05410

Subsystem: Lysine metabolism